One subsystem of 2702.93 (emmamglass/bacterialvaginosis_interactions), a genome-scale metabolic model of Gardnerella vaginalis: 3 reactions and 5 genes.
The model file names no subsystems; reactions are grouped by the subsystem or pathway that their identifiers have in BiGG, VMH, KEGG or MetaCyc, so a group may be only a fragment of its pathway.
The model names genes by KEGG entries, such as gvg:HMPREF0421_20841. These are probably homologs, not this organism's own genes.

1. primary_alcohol:NAD+ oxidoreductase, EC 1.1.1.1, 1.1.1.71
   1-Alcohol + NAD <-> RCHO + NADH + H+  (cytosol)
   Genes: gvg:HMPREF0421_20841 or mdx:BTO20_12475 or std:SPPN_10495 or pdo:PSDT_1346

2. Acetyl-Coa C-Acyltransferase, Putative / 3-Ketoacyl-Coa Thiolase, Putative, EC 2.3.1.9
   2 Acetyl-CoA <-> Acetoacetyl-CoA + CoA  (cytosol)
   Genes: sij:SCIP_0384

3. Palmitaldehyde:NAD+ oxidoreductase, EC 1.2.1.48
   H2O + NAD + Hexadecanal <-> NADH + 2 H+ + Palmitate  (cytosol)

Genes: gvg:HMPREF0421_20841, mdx:BTO20_12475, std:SPPN_10495, pdo:PSDT_1346, sij:SCIP_0384

Subsystem: Fatty Acid Degradation